Pathway: Phenylalanine metabolism - Pseudomonas putida KT2440
KEGG pathway ppu00360
Organism: Pseudomonas putida KT2440 (Prokaryotes > Bacteria > other Gammaproteobacteria > Pseudomonas)
Projected from a reference pathway through KEGG orthologs, so not all of it need apply to this organism.
Class: Metabolism > Amino acid metabolism

Phenylacetate degradation, phenylaxetate => acetyl-CoA/succinyl-CoA (module M00878, partly present)
(1) Phenylacetic acid => Phenylacetyl-CoA. ATP + Phenylacetic acid + CoA <=> AMP + Diphosphate + Phenylacetyl-CoA (R02539, EC 6.2.1.30). Catalysed by phenylacetate-CoA ligase: paaK (PP_3279).
(2) Phenylacetyl-CoA => 2-(1,2-Epoxy-1,2-dihydrophenyl)acetyl-CoA. Phenylacetyl-CoA + Oxygen + NADPH + H+ <=> 2-(1,2-Epoxy-1,2-dihydrophenyl)acetyl-CoA + H2O + NADP+ (R09838, EC 1.14.13.149). Catalysed by ring-1,2-phenylacetyl-CoA epoxidase subunit PaaA: paaA (PP_3278); ring-1,2-phenylacetyl-CoA epoxidase subunit PaaB: paaB (PP_3277); ring-1,2-phenylacetyl-CoA epoxidase subunit PaaC: paaC (PP_3276); ring-1,2-phenylacetyl-CoA epoxidase subunit PaaD: paaD (PP_3275); ring-1,2-phenylacetyl-CoA epoxidase subunit PaaE: paaE (PP_3274).
(3) 2-(1,2-Epoxy-1,2-dihydrophenyl)acetyl-CoA <=> 2-Oxepin-2(3H)-ylideneacetyl-CoA (R09837, EC 5.3.3.18). Catalysed by 2-(1,2-epoxy-1,2-dihydrophenyl)acetyl-CoA isomerase: paaG (PP_3283), PP_3726.
(4) 2-Oxepin-2(3H)-ylideneacetyl-CoA => 3-Oxo-5,6-dehydrosuberyl-CoA semialdehyde. 2-Oxepin-2(3H)-ylideneacetyl-CoA + H2O <=> 3-Oxo-5,6-dehydrosuberyl-CoA semialdehyde (R09836, EC 3.3.2.12). Catalysed by oxepin-CoA hydrolase / 3-oxo-5,6-dehydrosuberyl-CoA semialdehyde dehydrogenase: paaZ (PP_3270).
(5) 3-Oxo-5,6-dehydrosuberyl-CoA semialdehyde => 3-Oxo-5,6-dehydrosuberyl-CoA. 3-Oxo-5,6-dehydrosuberyl-CoA semialdehyde + NADP+ + H2O <=> 3-Oxo-5,6-dehydrosuberyl-CoA + NADPH + H+ (R09820, EC 1.2.1.91). Catalysed by oxepin-CoA hydrolase / 3-oxo-5,6-dehydrosuberyl-CoA semialdehyde dehydrogenase: paaZ.
(6) 3-Oxo-5,6-dehydrosuberyl-CoA => 5-Carboxy-2-pentenoyl-CoA. 3-Oxo-5,6-dehydrosuberyl-CoA + CoA <=> 5-Carboxy-2-pentenoyl-CoA + Acetyl-CoA (R09839, EC 2.3.1.223). Catalysed by 2-(1,2-epoxy-1,2-dihydrophenyl)acetyl-CoA isomerase: paaG, PP_3726.
(7) 5-Carboxy-2-pentenoyl-CoA => (3S)-3-Hydroxyadipyl-CoA. 5-Carboxy-2-pentenoyl-CoA + H2O <=> (3S)-3-Hydroxyadipyl-CoA (R06942, EC 4.2.1.17). Catalysed by enoyl-CoA hydratase: PP_2217, paaF (PP_3284).
(8) (3S)-3-Hydroxyadipyl-CoA => 3-Oxoadipyl-CoA. (3S)-3-Hydroxyadipyl-CoA + NAD+ <=> 3-Oxoadipyl-CoA + NADH + H+ (R06941, EC 1.1.1.157). Catalysed by 3-hydroxybutyryl-CoA dehydrogenase: paaC, paaH (PP_3282), hbd (PP_3755).
(9) 3-Oxoadipyl-CoA => Succinyl-CoA. Reaction R00829. No gene is listed for this step.

Further reactions
* 4-Hydroxy-2-oxopentanoate => Acetaldehyde. Acetaldehyde + Pyruvate <=> 4-Hydroxy-2-oxopentanoate (R00750, EC 4.1.3.39). Catalysed by 4-hydroxy 2-oxovalerate aldolase: PP_1791.
* Phenylacetyl-CoA => Phenylacetic acid. Phenylacetyl-CoA + H2O <=> Phenylacetic acid + CoA (R09840, EC 3.1.2.-). Catalysed by acyl-CoA thioesterase: paaI (PP_3281).
* Phenylpyruvate <=> L-Phenylalanine. L-Phenylalanine + 2-Oxoglutarate <=> Phenylpyruvate + L-Glutamate (R00694, EC 2.6.1.57, 2.6.1.9). Catalysed by histidinol-phosphate aminotransferase: hisC (PP_0967); aromatic-amino-acid transaminase: tyrB (PP_1972), amaC (PP_3590).
* D-Phenylalanine => Phenylpyruvate. D-Phenylalanine + H2O + Quinone <=> Phenylpyruvate + Ammonia + Hydroquinone (R01374, EC 1.4.5.1). Catalysed by D-amino-acid dehydrogenase: PP_4311, dadA-I (PP_4434), dadA-II (PP_5270).
* Phenylpyruvate => 2-Hydroxyphenylacetate. Phenylpyruvate + Oxygen <=> 2-Hydroxyphenylacetate + CO2 (R01372, EC 1.13.11.27). Catalysed by 4-hydroxyphenylpyruvate dioxygenase: hpd (PP_3433).
* Phenylacetaldehyde <=> Phenylacetic acid. Phenylacetaldehyde + NAD+ + H2O <=> Phenylacetic acid + NADH + H+ (R02536, EC 1.2.1.39). Catalysed by phenylacetaldehyde dehydrogenase: peaE (PP_3463).
* 2-Phenylacetamide => Phenylacetic acid. 2-Phenylacetamide + H2O <=> Phenylacetic acid + Ammonia (R02540, EC 3.5.1.4). Catalysed by amidase: PP_2932.
* L-Phenylalanine => 2-Phenylacetamide. L-Phenylalanine + Oxygen <=> 2-Phenylacetamide + CO2 (R00698, EC 1.11.1.21). Catalysed by catalase-peroxidase: katG (PP_3668).
* L-Phenylalanine => Phenethylamine. L-Phenylalanine <=> Phenethylamine + CO2 (R00699, EC 4.1.1.28). Catalysed by aromatic-L-amino-acid/L-tryptophan decarboxylase: PP_2552.
* Phenethylamine <=> Phenylacetaldehyde. Phenethylamine + Oxygen + H2O <=> Phenylacetaldehyde + Ammonia + Hydrogen peroxide (R02613, EC 1.4.3.4). Catalysed by monoamine oxidase: PP_4983.
* L-Phenylalanine => L-Tyrosine. Tetrahydrobiopterin + L-Phenylalanine + Oxygen <=> Dihydrobiopterin + L-Tyrosine + H2O (R01795, EC 1.14.16.1). Catalysed by phenylalanine-4-hydroxylase: phhA (PP_4490).

Compounds on the reference map, across all species
Pyruvate; Acetyl-CoA; Succinate; L-Phenylalanine; L-Tyrosine; Acetaldehyde; Succinyl-CoA; Fumarate; Phenylpyruvate; trans-Cinnamate; Benzoyl-CoA; Phenylacetyl-CoA; 2-Hydroxy-2,4-pentadienoate; Phenylacetaldehyde; 4-Hydroxyphenylacetate; 3-(2-Hydroxyphenyl)propanoate; trans-2-Hydroxycinnamate; alpha-Oxo-benzeneacetic acid; 3-Oxoadipyl-CoA; D-Phenylalanine; 2-Phenylacetamide; 2-Hydroxy-3-phenylpropenoate; N-Acetyl-L-phenylalanine; 4-Hydroxy-2-oxopentanoate; 3-(2,3-Dihydroxyphenyl)propanoate; Phenylacetylglutamine; 2-Hydroxy-6-oxonona-2,4-diene-1,9-dioate; Phenethylamine; 3-Hydroxyphenylacetate; Phenylacetylglycine; Phenyllactate; Phenylpropanoate; 2-Hydroxyphenylacetate; Phenylethyl alcohol; 2,6-Dihydroxyphenylacetate; Phenylacetic acid; 3-(3-Hydroxyphenyl)propanoic acid; cis-3-(Carboxy-ethyl)-3,5-cyclo-hexadiene-1,2-diol; trans-3-Hydroxycinnamate; cis-3-(3-Carboxyethenyl)-3,5-cyclohexadiene-1,2-diol; trans-2,3-Dihydroxycinnamate; 2-Hydroxy-6-ketononatrienedioate; 5-Carboxy-2-pentenoyl-CoA; (3S)-3-Hydroxyadipyl-CoA; Phenylglyoxylyl-CoA; 3-Oxo-5,6-dehydrosuberyl-CoA; 3-Oxo-5,6-dehydrosuberyl-CoA semialdehyde; 2-Oxepin-2(3H)-ylideneacetyl-CoA; 2-(1,2-Epoxy-1,2-dihydrophenyl)acetyl-CoA

Related pathways
* Glycolysis / Gluconeogenesis; Citrate cycle (TCA cycle); Tyrosine metabolism; Benzoate degradation; Phenylalanine, tyrosine and tryptophan biosynthesis; Styrene degradation
